Methylglyoxal Metabolism in an organism or community that the file does not name
Subsystem of SRR9220731.asm1 (Gibbons-Lab/2021_microbiome_course_data), a genome-scale metabolic model of an organism or community that the file does not name. It holds 4 reactions and 11 genes.
The model file names no subsystems; reactions are grouped by the subsystem or pathway that their identifiers have in BiGG, VMH, KEGG or MetaCyc, so a group may be only a fragment of its pathway.

reaction | equation | compartment | EC | gene rule | PMID
MGSA: Methylglyoxal synthase | Dihydroxyacetone phosphate -> Methylglyoxal + Phosphate | cytosol | 4.2.3.3 | k141_23_92 or k141_46_18 (can also be spontaneous) | -
ALR2: Aldose reductase (methylglyoxal) | H+ + Methylglyoxal + NADPH -> Acetol cytosol + NADP+ | cytosol | 1.1.1.- | k141_10_1 or k141_54_2 or k141_55_18 or k141_58_55 or k141_64_119 or k141_65_139 or k141_65_173 | -
LALDO2x: D-Lactaldehyde:NAD+ 1-oxidoreductase | H+ + Methylglyoxal + NADH -> D-Lactaldehyde + NAD+ | cytosol | 1.1.1.78, 1.1.1.79 | k141_58_55 or k141_59_15 or k141_64_119 | -
LCARR: Lacaldehyde reductase (R-propane-1,2-diol forming) | H+ + D-Lactaldehyde + NADH <-> (R)-Propane-1,2-diol + NAD+ | cytosol | 1.1.1.77 | k141_23_131 or k141_58_55 | -